Pathway: RNA polymerase - Ehrlichia chaffeensis Saint Vincent
KEGG pathway echv03020
Organism: Ehrlichia chaffeensis Saint Vincent (Prokaryotes > Bacteria > Alphaproteobacteria > Ehrlichia)
The steps and any description are KEGG's general ones. This genome's genes are matched to them by orthology.
Class: Genetic Information Processing > Transcription

[Genes]
rpoB (ECHSTV_0204): DNA-directed RNA polymerase, beta subunit [K03043; EC 2.7.7.6]
rpoC (ECHSTV_0205): DNA-directed RNA polymerase, beta' subunit [K03046; EC 2.7.7.6]
rpoA (ECHSTV_0675): DNA-directed RNA polymerase, alpha subunit [K03040; EC 2.7.7.6]
rpoZ (ECHSTV_0335): DNA-directed RNA polymerase, omega subunit [K03060; EC 2.7.7.6]
